gamma-linolenate biosynthesis II (animals) in Medicago truncatula
Subsystem of Medicago_truncatula_SEED_model (dengxiao01/model_contorl), a genome-scale metabolic model of Medicago truncatula. It holds 3 reactions and 11 genes.
The model file names no subsystems; reactions are grouped by the subsystem or pathway that their identifiers have in BiGG, VMH, KEGG or MetaCyc, so a group may be only a fragment of its pathway.

1. RXN-9673 (rxn25762_d0), EC 6.2.1.3
   ATP + CoA + Linoleate -> PPi + AMP + Linoleoyl-CoA  (stroma_0)
   Genes: Medtr5g009360.1 or Medtr5g009350.1 or Medtr4g068670.1 or Medtr3g087980.1 or Medtr1g030290.1 or Medtr1g104810.1 or Medtr1g086600.1 or Medtr1g034360.1 or Medtr8g099420.1 or Medtr7g109830.1 or Medtr3g082660.1

2. RXN-9673 (rxn25762_r0), EC 6.2.1.3
   ATP + CoA + Linoleate -> PPi + AMP + Linoleoyl-CoA  (endoplasmic_Reticulum_0)
   Genes: Medtr5g009360.1 or Medtr5g009350.1 or Medtr4g068670.1 or Medtr3g087980.1 or Medtr1g030290.1 or Medtr1g104810.1 or Medtr1g086600.1 or Medtr1g034360.1 or Medtr8g099420.1 or Medtr7g109830.1 or Medtr3g082660.1

3. RXN-9673 (rxn25762_x0), EC 6.2.1.3
   ATP + CoA + Linoleate -> PPi + AMP + Linoleoyl-CoA  (peroxisome_0)
   Genes: Medtr5g009360.1 or Medtr5g009350.1 or Medtr4g068670.1 or Medtr3g087980.1 or Medtr1g030290.1 or Medtr1g104810.1 or Medtr1g086600.1 or Medtr1g034360.1 or Medtr8g099420.1 or Medtr7g109830.1 or Medtr3g082660.1

Genes: Medtr5g009360.1, Medtr5g009350.1, Medtr4g068670.1, Medtr3g087980.1, Medtr1g030290.1, Medtr1g104810.1, Medtr1g086600.1, Medtr1g034360.1, Medtr8g099420.1, Medtr7g109830.1, Medtr3g082660.1